Path2Models BMID000000142719: Sesquiterpenoid and triterpenoid biosynthesis
Organism: Pleurocapsa sp. PCC 7327
4 reactions and 2 genes.
The model assigns no subsystems; reactions are grouped by the KEGG pathway of their KEGG reaction, so a group may be only a fragment of its pathway. Arrows are two-way because the pipeline did not curate directions.

1. farnesyl-diphosphate:farnesyl-diphosphate farnesyltransferase (MNXR59177_i), EC 2.5.1.-, 2.5.1.103, 2.5.1.21, 2.5.1.96
   2 Farnesyl diphosphate <-> diphosphate(3-) + presqualene diphosphate  (intracellular)
   Genes: Ple7327_0752
   KEGG R00702

2. presqualene-diphosphate diphosphate-lyase (reducing, squalene-forming) (MNXR8602_i), EC 1.3.1.-, 1.3.1.96, 2.5.1.21
   H(+) + presqualene diphosphate + NADPH <-> diphosphate(3-) + squalene + NADP(+)  (intracellular)
   Genes: Ple7327_0752
   KEGG R02872

3. squalene mutase (cyclizing) (MNXR7569_i), EC 5.4.99.17
   squalene <-> hop-22(29)-ene  (intracellular)
   Genes: Ple7327_2716
   KEGG R07322

4. squalene mutase (cyclizing) (MNXR7570_i), EC 4.2.1.129, 5.4.99.17
   H2O + squalene <-> hopan-22-ol  (intracellular)
   Genes: Ple7327_2716
   KEGG R07323